# De Novo Triacylglycerol Biosynthesis TG(a-21:0/17:0/i-15:0) (SMP0103169, PW104209)

Organism: Mus musculus
Category: Metabolic
Propagated by homology from PW038963

## Reactions and transport
1. NADH + Dihydroxyacetone phosphate + Hydrogen Ion => NAD + Glycerol 3-phosphate; catalysed by Glycerol-3-phosphate dehydrogenase [NAD(+)], cytoplasmic (Gpd1)
2. Anteisoheneicosanoyl-CoA + Glycerol 3-phosphate => Coenzyme A + LPA(a-21:0/0:0); catalysed by Glycerol-3-phosphate acyltransferase 1, mitochondrial (Gpam)
3. Transport: LPA(a-21:0/0:0) [Mitochondrial Outer Membrane] => LPA(a-21:0/0:0) [Endoplasmic Reticulum Membrane]
4. Heptadecanoyl-CoA + LPA(a-21:0/0:0) => Coenzyme A + PA(a-21:0/17:0); catalysed by 1-acyl-sn-glycerol-3-phosphate acyltransferase beta (Agpat2)
5. Water + PA(a-21:0/17:0) => DG(a-21:0/17:0/0:0) + Phosphate; catalysed by Phosphatidate phosphatase LPIN1 (Lpin1)
6. Isopentadecanoyl-CoA + DG(a-21:0/17:0/0:0) => Coenzyme A + TG(a-21:0/17:0/i-15:0); catalysed by Diacylglycerol O-acyltransferase 1 (Dgat1)

## Linked pathways
Glycolysis via Dihydroxyacetone phosphate

## Proteins
Diacylglycerol O-acyltransferase 1 (Dgat1, Q9Z2A7); Glycerol-3-phosphate acyltransferase 1, mitochondrial (Gpam, Q61586); Phosphatidate phosphatase LPIN1 (Lpin1, Q91ZP3); 1-acyl-sn-glycerol-3-phosphate acyltransferase beta (Agpat2, Q8K3K7); Glycerol-3-phosphate dehydrogenase [NAD(+)], cytoplasmic (Gpd1, P13707)

## Metabolites
Anteisoheneicosanoyl-CoA; Coenzyme A; DG(a-21:0/17:0/0:0); Dihydroxyacetone phosphate; Glycerol 3-phosphate; Heptadecanoyl-CoA; Hydrogen Ion; Isopentadecanoyl-CoA; LPA(a-21:0/0:0); NAD; NADH; PA(a-21:0/17:0); Phosphate; TG(a-21:0/17:0/i-15:0); Water

## Description
A triglyceride (TG, triacylglycerol, TAG, or triacylglyceride) is an ester derived from glycerol and three fatty acids. Triglycerides are the main constituents of body fat in humans and other animals, as well as vegetable fat. They are also present in the blood to enable the bidirectional transference of adipose fat and blood glucose from the liver, and are a major component of human skin oils (Wikipedia). De novo biosynthesis of triglycerides is also known as the phosphatidic acid pathway, and it is mainly associated with the liver and adipose tissue. All membrane-localized enzymes are coloured dark green in the image. First, dihydroxyacetone phosphate (or glycerone phosphate) from glycolysis is used by the cytosolic enzyme glycerol-3-phosphate dehydrogenase [NAD(+)] to synthesize sn-glycerol 3-phosphate. Second, the mitochondrial outer membrane enzyme glycerol-3-phosphate acyltransferase esterifies an acyl-group to the sn-1 position of sn-glycerol 3-phosphate to form 1-acyl-sn-glycerol 3-phosphate (lysophosphatidic acid or LPA). The next three steps are localized to the endoplasmic reticulum membrane. The enzyme 1-acyl-sn-glycerol-3-phosphate acyltransferase converts LPA into phosphatidic acid (1,2-diacyl-sn-glycerol 3-phosphate) by esterifying an acyl-group to the sn-2 position of the glycerol backbone. Next, magnesium-dependent phosphatidate phosphatase catalyzes the conversion of phosphatidic acid into diacylglycerol. Last, the enzyme diacylglycerol O-acyltransferase synthesizes triacylglycerol from diacylglycerol and a fatty acyl-CoA.

## References
PMID 8944226